Drug metabolism - other enzymes in Massiliomicrobiota timonensis (metagenomic species pangenome msp_0877)
Subsystem of Gut microbiome atlas model msp_0877, a genome-scale metabolic model of Massiliomicrobiota timonensis (metagenomic species pangenome msp_0877). It holds 10 reactions.
The model file names no subsystems; reactions are grouped by the subsystem or pathway that their identifiers have in BiGG, VMH, KEGG or MetaCyc, so a group may be only a fragment of its pathway.

reaction | equation | compartment | EC | gene rule | PMID
5'-deoxy-5-fluorocytidine aminohydrolase | NH3 + Doxifluridine => H2O + H+ + 5'-Deoxy-5-fluorocytidine | cytosol | 3.5.4.5 | - | -
5-fluorouridine monophosphate:diphosphate | PRPP + 5-FU => PPi + 5-Fluorouridine monophosphate | cytosol | 2.4.2.10 | - | -
ATP:5-fluorouridine 5'-phosphotransferase | ATP + 5-Fluorouridine <=> ADP + 5-Fluorouridine monophosphate | cytosol | 2.7.1.48 | - | -
ATP:5-fluorodeoxyuridine 5'-phosphotransferase | ATP + Floxuridine => ADP + 5-Fluorodeoxyuridine monophosphate | cytosol | 2.7.1.21 | - | -
6-thioinosine 5'-monophosphate:diphosphate | PRPP + Mercaptopurine <=> PPi + 6-Thioinosine 5'-monophosphate | cytosol | 2.4.2.8 | - | -
6-thioinosine 5'-monophosphate:NAD+ oxidoreductase | H2O + NAD + 6-Thioinosine 5'-monophosphate <=> NADH + H+ + 6-Thioxanthine 5'-monophosphate | cytosol | 1.1.1.205 | - | -
6-methylthiopurine 5'-monophosphate ribonucleotide:diphosphate | PRPP + 6-Methylmercaptopurine => PPi + 6-Methylthioinosine-5'-monophosphate | cytosol | 2.4.2.8 | - | -
6-thioguanosine monophosphate:diphosphate | PRPP + Thioguanine <=> PPi + 6-Thioguanosine monophosphate | cytosol | 2.4.2.8 | - | -
6-thioxanthine 5'-monophosphate:L-glutamine amido-ligase | PPi + AMP + L-Glutamate + H+ + 6-Thioguanosine monophosphate => H2O + ATP + L-Glutamine + 6-Thioxanthine 5'-monophosphate | cytosol | 6.3.5.2 | - | -
SN38 glucuronide glucuronosohydrolase | H2O + SN-38G => Glucuronate + SN-38 | cytosol | 3.2.1.31 | - | -